Cardiolipin Biosynthesis CL(18:2(9Z,11Z)/20:4(5Z,8Z,11Z,14Z)/18:2(9Z,11Z)/18:2(9Z,11Z)) (SMP0656403)

Organism: Rattus norvegicus
Category: Metabolite Pathway / Metabolic

Description
Cardiolipin (CL) is an important component of the inner mitochondrial membrane where it constitutes about 20% of the total lipid composition. It is essential for the optimal function of numerous enzymes that are involved in mitochondrial energy metabolism (Wikipedia). Cardiolipin biosynthesis occurs mainly in the mitochondria, but there also exists an alternative synthesis route for CDP-diacylglycerol that takes place in the endoplasmic reticulum. This second route may supplement this pathway. All membrane-localized enzymes are coloured dark green in the image. First, dihydroxyacetone phosphate (or glycerone phosphate) from glycolysis is used by the cytosolic enzyme glycerol-3-phosphate dehydrogenase [NAD(+)] to synthesize sn-glycerol 3-phosphate. Second, the mitochondrial outer membrane enzyme glycerol-3-phosphate acyltransferase esterifies an acyl-group to the sn-1 position of sn-glycerol 3-phosphate to form 1-acyl-sn-glycerol 3-phosphate (lysophosphatidic acid or LPA). Third, the enzyme 1-acyl-sn-glycerol-3-phosphate acyltransferase converts LPA into phosphatidic acid (PA or 1,2-diacyl-sn-glycerol 3-phosphate) by esterifying an acyl-group to the sn-2 position of the glycerol backbone. PA is then transferred to the inner mitochondrial membrane to continue cardiolipin synthesis. Fourth, magnesium-dependent phosphatidate cytidylyltransferase catalyzes the conversion of PA into CDP-diacylglycerol. Fifth, CDP-diacylglycerol--glycerol-3-phosphate 3-phosphatidyltransferase synthesizes phosphatidylglycerophosphate (PGP). Sixth, phosphatidylglycerophosphatase and protein-tyrosine phosphatase dephosphorylates PGP to form phosphatidylglycerol (PG). Last, cardiolipin synthase catalyzes the synthesis of cardiolipin by transferring a phosphatidyl group from a second CDP-diacylglycerol to PG. It requires a divalent metal cation cofactor.

References
PMID 15057822, PMID 22673903, PMID 15489334, PMID 15632090